Butanoate metabolism in Escherichia coli KTE146
Subsystem of AGORA2 Escherichia coli KTE146, a genome-scale metabolic model of Escherichia coli KTE146, version 2.01. It holds 8 reactions and 9 genes.

- (S)-3-hydroxybutanoyl-CoA(4-) <-> (R)-3-hydroxybutanoyl-CoA(4-) in the cytosol. (S)-3-Hydroxybutanoyl-coa[c] 3-epimerase (EC 5.1.2.3), encoded by (A311_RS00660 or A311_RS09325) or (A311_RS00660 or A311_RS09325).
- Acetoacetyl-CoA + Acetate <-> Acetoacetate + Acetyl-CoA in the cytosol. Acetyl-CoA:acetoacetyl-CoA transferase, reversible (EC 2.8.3.8), encoded by (A311_RS12765 or A311_RS10140) and (A311_RS10145 or A311_RS12765).
- Acetate + Butanoyl-CoA <-> Acetyl-CoA + Butyrate in the cytosol. Acetyl-CoA:butyrate-CoA transferase, reversible (EC 2.8.3.8), encoded by (A311_RS12765 or A311_RS10140) and (A311_RS12765 or A311_RS10145).
- FAD + glutaryl-CoA(5-) + H+ -> crotonoyl-CoA(4-) + CO2 + FADH2 in the cytosol. glutaryl-CoA dehydrogenase (EC 1.3.8.6), no gene assigned.
- crotonoyl-CoA(4-) + H+ + NADH <-> Butanoyl-CoA + NAD+ in the cytosol. acyl-CoA dehydrogenase (butanoyl-CoA) (EC 1.3.8.1), encoded by A311_RS20230.
- D-Malate + NAD+ -> CO2 + NADH + Pyruvate in the cytosol. malate decarboxylating oxidoreductase (decarboxylating) (EC 1.1.1.83), encoded by A311_RS12250 and A311_RS12250.
- H2O + NAD+ + Succinic semialdehyde <-> 2 H+ + NADH + Succinate in the cytosol. succinate-semialdehyde dehydrogenase (NAD), reversible (EC 1.2.1.16, 1.2.1.24), encoded by A311_RS13485.
- H2O + NADP+ + Succinic semialdehyde <-> 2 H+ + NADPH + Succinate in the cytosol. succinate-semialdehyde dehydrogenase (NADP), reversible (EC 1.2.1.16), encoded by A311_RS07770.

Genes: A311_RS00660, A311_RS09325, A311_RS12765, A311_RS10140, A311_RS10145, A311_RS20230, A311_RS12250, A311_RS13485, A311_RS07770